Cardiolipin Biosynthesis CL(20:4(5Z,8Z,11Z,14Z)/18:1(9Z)/20:5(5Z,8Z,11Z,14Z,17Z)/18:0) (SMP0321372)

Organism: Mus musculus
Category: Metabolite Pathway / Metabolic

Description
Cardiolipin (CL) is an important component of the inner mitochondrial membrane where it constitutes about 20% of the total lipid composition. It is essential for the optimal function of numerous enzymes that are involved in mitochondrial energy metabolism (Wikipedia). Cardiolipin biosynthesis occurs mainly in the mitochondria, but there also exists an alternative synthesis route for CDP-diacylglycerol that takes place in the endoplasmic reticulum. This second route may supplement this pathway. All membrane-localized enzymes are coloured dark green in the image. First, dihydroxyacetone phosphate (or glycerone phosphate) from glycolysis is used by the cytosolic enzyme glycerol-3-phosphate dehydrogenase [NAD(+)] to synthesize sn-glycerol 3-phosphate. Second, the mitochondrial outer membrane enzyme glycerol-3-phosphate acyltransferase esterifies an acyl-group to the sn-1 position of sn-glycerol 3-phosphate to form 1-acyl-sn-glycerol 3-phosphate (lysophosphatidic acid or LPA). Third, the enzyme 1-acyl-sn-glycerol-3-phosphate acyltransferase converts LPA into phosphatidic acid (PA or 1,2-diacyl-sn-glycerol 3-phosphate) by esterifying an acyl-group to the sn-2 position of the glycerol backbone. PA is then transferred to the inner mitochondrial membrane to continue cardiolipin synthesis. Fourth, magnesium-dependent phosphatidate cytidylyltransferase catalyzes the conversion of PA into CDP-diacylglycerol. Fifth, CDP-diacylglycerol--glycerol-3-phosphate 3-phosphatidyltransferase synthesizes phosphatidylglycerophosphate (PGP). Sixth, phosphatidylglycerophosphatase and protein-tyrosine phosphatase dephosphorylates PGP to form phosphatidylglycerol (PG). Last, cardiolipin synthase catalyzes the synthesis of cardiolipin by transferring a phosphatidyl group from a second CDP-diacylglycerol to PG. It requires a divalent metal cation cofactor.

Reactions among these elements
1. Dihydroxyacetone phosphate + NADH => Glycerol 3-phosphate + NAD; catalysed by Glycerol-3-phosphate dehydrogenase [NAD(+)], cytoplasmic (Gpd1)
2. Arachidonyl-CoA + Glycerol 3-phosphate => Coenzyme A + LysoPA(20:4(5Z,8Z,11Z,14Z)/0:0); catalysed by Glycerol-3-phosphate acyltransferase (Gpam)
3. LysoPA(20:4(5Z,8Z,11Z,14Z)/0:0) + Oleoyl-CoA => PA(20:4(5Z,8Z,11Z,14Z)/18:1(9Z)) + Coenzyme A; catalysed by 1-Acyl-sn-glycerol-3-phosphate acyltransferase epsilon (Agpat5)
4. Cytidine triphosphate + PA(20:4(5Z,8Z,11Z,14Z)/18:1(9Z)) => Pyrophosphate + CDP-DG(20:4(5Z,8Z,11Z,14Z)/18:1(9Z)); catalysed by Phosphatidate cytidylyltransferase 2 (Cds2)
5. CDP-DG(20:4(5Z,8Z,11Z,14Z)/18:1(9Z)) + Glycerol 3-phosphate => PGP(20:4(5Z,8Z,11Z,14Z)/18:1(9Z)) + Cytidine monophosphate; catalysed by CDP-diacylglycerol--glycerol-3-phosphate 3-phosphatidyltransferase, mitochondrial (Pgs1)

Proteins
Glycerol-3-phosphate dehydrogenase [NAD(+)], cytoplasmic (Gpd1, P13707); Glycerol-3-phosphate dehydrogenase [NAD(+)], cytoplasmic (Gpd1, Q5DTS5); 1-Acyl-sn-glycerol-3-phosphate acyltransferase epsilon (Agpat5, Q9D1E8); 1-acyl-sn-glycerol-3-phosphate acyltransferase epsilon (Agpat5, Q8CGN6); Phosphatidate cytidylyltransferase 2 (Cds2, Q99L43); Phosphatidate cytidylyltransferase 2 (Cds2, Q6NSU1); CDP-diacylglycerol--glycerol-3-phosphate 3-phosphatidyltransferase, mitochondrial (Pgs1, Q8BHF7); CDP-diacylglycerol--glycerol-3-phosphate 3-phosphatidyltransferase, mitochondrial (Pgs1, Q8R4R7); Phosphatidylglycerophosphatase and protein-tyrosine phosphatase 1 (Ptpmt1, Q66GT5); Phosphatidylglycerophosphatase and protein-tyrosine phosphatase 1 (Ptpmt1, Q9D622); Glycerol-3-phosphate acyltransferase; Cardiolipin synthase

Genes in the diagram
Gpam, Crls1

Metabolites
Arachidonyl-CoA; CDP-DG(20:4(5Z,8Z,11Z,14Z)/18:1(9Z)); Coenzyme A; Cytidine monophosphate; Cytidine triphosphate; Dihydroxyacetone phosphate; Glycerol 3-phosphate; Hydrogen Ion; LysoPA(20:4(5Z,8Z,11Z,14Z)/0:0); NAD; NADH; Oleoyl-CoA; PA(20:4(5Z,8Z,11Z,14Z)/18:1(9Z)); PG(16:0/16:0); PGP(20:4(5Z,8Z,11Z,14Z)/18:1(9Z)); Phosphate; Pyrophosphate; Water

References
PMID 3027100, PMID 3755721, PMID 3015943, PMID 1721057, PMID 16682971, PMID 16141072